H. lacustris strain nies (asaldivar93/haematococcus_lacustris): G_Fructose and mannose metabolism
Organism: an organism or community that the file does not name
4 reactions.
The model file names no subsystems; reactions are grouped by the subsystem or pathway that their identifiers have in BiGG, VMH, KEGG or MetaCyc, so a group may be only a fragment of its pathway.

reaction | equation | compartment | EC | gene rule | PMID
alpha-D-Glucose aldose-ketose-isomerase | alpha-D-glucose ⇌ beta-D-fructose | chloroplast | 5.3.1.7 | - | -
D-mannose aldose-ketose-isomerase | D-Mannose ⇌ beta-D-fructose | chloroplast | - | - | -
D-Fructose 2-phosphate phosphatase | beta-D-fructose 2-phosphate + H2O → beta-D-fructose + Phosphate | chloroplast | - | - | -
D-mannose-6-phosphate aldose-ketose-isomerase | D-Mannose 6-phosphate ⇌ beta-D-Fructose 6-phosphate | cytoplasm | 5.3.1.8 | - | -